One subsystem of GCF_964246075.1 (pascalaldo/bigg_models_data), a genome-scale metabolic model of an organism or community that the file does not name: 8 reactions and 14 genes.
The model file names no subsystems; reactions are grouped by the subsystem or pathway that their identifiers have in BiGG, VMH, KEGG or MetaCyc, so a group may be only a fragment of its pathway.

reaction | equation | compartment | EC | gene rule | PMID
A6PAG | ATP + D-Galactose → ADP + D-Galactose 6-phosphate + H+ | cytosol | - | CLOINNGCF_964246075_19640 | -
A6PAG2 | ATP + Beta D-Galactose → ADP + D-Galactose 6-phosphate + H+ | cytosol | - | CLOINNGCF_964246075_19640 | -
CD6P | CTP + D-Fructose 6-phosphate → CDP + D-Fructose 1,6-bisphosphate + H+ | cytosol | - | CLOINNGCF_964246075_07310 | -
D Fructose 1 phosphate D glyceraldehyde 3 phosphate lyase | D-Fructose 1-phosphate ⇌ Dihydroxyacetone phosphate + D-Glyceraldehyde | cytosol | 4.1.2.13 | CLOINNGCF_964246075_09755 or CLOINNGCF_964246075_09915 or CLOINNGCF_964246075_12760 or CLOINNGCF_964246075_13095 or CLOINNGCF_964246075_13150 or CLOINNGCF_964246075_13390 or CLOINNGCF_964246075_15415 | -
ID6P | D-Fructose 6-phosphate + ITP → D-Fructose 1,6-bisphosphate + H+ + IDP | cytosol | - | CLOINNGCF_964246075_07310 | -
Mannose 1 phosphate guanylyltransferase | GTP + H+ + D-Mannose 1-phosphate → GDP-D-mannose + Diphosphate | cytosol | 2.7.7.13 | CLOINNGCF_964246075_11380 | -
D sorbitol dehydrogenase  D fructose producing | NAD+ + D-Sorbitol → D-Fructose + H+ + NADH | cytosol | 1.1.1.14, 1.1.1.15 | CLOINNGCF_964246075_09435 or CLOINNGCF_964246075_09715 or CLOINNGCF_964246075_09730 or CLOINNGCF_964246075_17670 | -
UTP:D-fructose-6-phosphate 1-phosphotransferase EC:2.7.1.11 | D-Fructose 6-phosphate + UTP → D-Fructose 1,6-bisphosphate + H+ + UDP | cytosol | - | CLOINNGCF_964246075_07310 | -

Subsystem: Fructose and mannose metabolism